Glycerolipid metabolism in Limosilactobacillus reuteri
Subsystem of Lactobacillus reuteri strain 114h (Tjmoutinho/Lactobacillus), a genome-scale metabolic model of Limosilactobacillus reuteri. It holds 4 reactions and 8 genes.
The model file names no subsystems; reactions are grouped by the subsystem or pathway that their identifiers have in BiGG, VMH, KEGG or MetaCyc, so a group may be only a fragment of its pathway.

reaction | equation | compartment | EC | gene rule | PMID
glycerol:NAD+ 2-oxidoreductase | NAD + Glycerol <=> NADH + H+ + Glycerone | cytosol | 1.1.1.6 | 1598_._325_._peg_._778 or 1598_._325_._peg_._778 | -
ATP:glycerol 3-phosphotransferase | ATP + Glycerol <=> ADP + H+ + Glycerol-3-phosphate | cytosol | 2.7.1.30 | 1598_._325_._peg_._1699 | -
Glycerol:NAD+ oxidoreductase | NAD + Glycerol <=> NADH + H+ + D-Glyceraldehyde | cytosol | 1.1.1.-, 1.1.1.1, 1.1.1.21 | 1598_._325_._peg_._1359 or 1598_._325_._peg_._1612 or 1598_._325_._peg_._336 or 1598_._325_._peg_._919 or 1598_._325_._peg_._92 | -
propane-1,3-diol:NAD+ 1-oxidoreductase | NAD + 1,3-Propanediol <=> NADH + H+ + 3-Hydroxypropanal | cytosol | 1.1.1.202 | 1598_._325_._peg_._110 or 1598_._325_._peg_._110 | -